# De Novo Triacylglycerol Biosynthesis TG(i-22:0/i-24:0/12:0) (SMP0042422, PW043326)

Organism: Homo sapiens
Category: Metabolic

## Summary
A triglyceride (TG, triacylglycerol, TAG, or triacylglyceride) is an ester derived from glycerol and three fatty acids. Triglycerides are the main constituents of body fat in humans and other animals, as well as vegetable fat. They are also present in the blood to enable the bidirectional transference of adipose fat and blood glucose from the liver, and are a major component of human skin oils. (Wikipedia) De novo biosynthesis of triglycerides is also known as the phosphatidic acid pathway, and it is mainly associated with the liver and adipose tissue. All membrane-localized enzymes are coloured dark green in the image. First, dihydroxyacetone phosphate (or glycerone phosphate) from glycolysis is used by the cytosolic enzyme glycerol-3-phosphate dehydrogenase [NAD(+)] to synthesize sn-glycerol 3-phosphate. Second, the mitochondrial outer membrane enzyme glycerol-3-phosphate acyltransferase esterifies an acyl-group to the sn-1 position of sn-glycerol 3-phosphate to form 1-acyl-sn-glycerol 3-phosphate (lysophosphatidic acid or LPA). The next three steps are localized to the endoplasmic reticulum membrane. The enzyme 1-acyl-sn-glycerol-3-phosphate acyltransferase converts LPA into phosphatidic acid (1,2-diacyl-sn-glycerol 3-phosphate) by esterifying an acyl-group to the sn-2 position of the glycerol backbone. Next, magnesium-dependent phosphatidate phosphatase catalyzes the conversion of phosphatidic acid into diacylglycerol. Last, the enzyme diacylglycerol O-acyltransferase synthesizes triacylglycerol from diacylglycerol and a fatty acyl-CoA.

## Reactions
1. NADH + Dihydroxyacetone phosphate + Hydrogen Ion => NAD + Glycerol 3-phosphate; catalyst: Glycerol-3-phosphate dehydrogenase [NAD(+)], cytoplasmic (GPD1)
2. Isodocosanoyl-CoA + Glycerol 3-phosphate => Coenzyme A + LPA(i-22:0/0:0); catalyst: Glycerol-3-phosphate acyltransferase 1, mitochondrial (GPAM)
3. Isotetracosanoyl-CoA + LPA(i-22:0/0:0) => Coenzyme A + PA(i-22:0/i-24:0); catalyst: 1-acyl-sn-glycerol-3-phosphate acyltransferase alpha (AGPAT1)
4. Water + PA(i-22:0/i-24:0) => DG(i-22:0/i-24:0/0:0) + Phosphate; catalyst: Phosphatidate phosphatase LPIN1 (LPIN1)
5. DG(i-22:0/i-24:0/0:0) + Lauroyl-CoA => Coenzyme A + TG(i-22:0/i-24:0/12:0); catalyst: Diacylglycerol O-acyltransferase 1 (DGAT1)

## Linked pathways
Glycolysis via Dihydroxyacetone phosphate

## Proteins
Glycerol-3-phosphate acyltransferase 1, mitochondrial (GPAM, Q9HCL2); Glycerol-3-phosphate dehydrogenase [NAD(+)], cytoplasmic (GPD1, P21695); 1-acyl-sn-glycerol-3-phosphate acyltransferase alpha (AGPAT1, Q99943); Diacylglycerol O-acyltransferase 1 (DGAT1, O75907); Phosphatidate phosphatase LPIN1 (LPIN1, Q14693)

## Metabolites
Coenzyme A; DG(i-22:0/i-24:0/0:0); Dihydroxyacetone phosphate; Glycerol 3-phosphate; Hydrogen Ion; Isodocosanoyl-CoA; Isotetracosanoyl-CoA; LPA(i-22:0/0:0); Lauroyl-CoA; NAD; NADH; PA(i-22:0/i-24:0); Phosphate; TG(i-22:0/i-24:0/12:0); Water

## References
PMID 18238778, PMID 21873652, PMID 16214399, PMID 8944226, PMID 24549054, PMID 7772607, PMID 14702039, PMID 17974005